Pathway: Amino sugar and nucleotide sugar metabolism - Bacillus subtilis subsp. subtilis BAB-1
KEGG pathway bsy00520
Organism: Bacillus subtilis subsp. subtilis BAB-1 (Prokaryotes > Bacteria > Bacilli > Bacillus)
Derived from the reference map by orthology, which does not show that the pathway is active here.
Class: Metabolism > Glycan biosynthesis and metabolism

## UDP-MurNAc biosynthesis, Fru-6P => UDP-MurNAc (module M00995, complete in this genome)
1. D-Fructose 6-phosphate => D-Glucosamine 6-phosphate. L-Glutamine + D-Fructose 6-phosphate <=> L-Glutamate + D-Glucosamine 6-phosphate (R00768, EC 2.6.1.16). Catalysed by glutamine---fructose-6-phosphate transaminase (isomerizing): I653_00910.
2. D-Glucosamine 6-phosphate <=> alpha-D-Glucosamine 1-phosphate. alpha-D-Glucosamine 1-phosphate <=> D-Glucosamine 6-phosphate (R02060, EC 5.4.2.10). Catalysed by phosphoglucosamine mutase: glmM (I653_00900).
3. alpha-D-Glucosamine 1-phosphate => N-Acetyl-alpha-D-glucosamine 1-phosphate. Acetyl-CoA + alpha-D-Glucosamine 1-phosphate <=> CoA + N-Acetyl-alpha-D-glucosamine 1-phosphate (R05332, EC 2.3.1.157). Catalysed by bifunctional UDP-N-acetylglucosamine pyrophosphorylase / glucosamine-1-phosphate N-acetyltransferase: glmU (I653_00250).
4. N-Acetyl-alpha-D-glucosamine 1-phosphate => UDP-N-acetyl-alpha-D-glucosamine. UTP + N-Acetyl-alpha-D-glucosamine 1-phosphate <=> Diphosphate + UDP-N-acetyl-alpha-D-glucosamine (R00416, EC 2.7.7.23). Catalysed by bifunctional UDP-N-acetylglucosamine pyrophosphorylase / glucosamine-1-phosphate N-acetyltransferase: glmU.
5. UDP-N-acetyl-alpha-D-glucosamine => UDP-N-acetyl-3-(1-carboxyvinyl)-D-glucosamine. Phosphoenolpyruvate + UDP-N-acetyl-alpha-D-glucosamine <=> UDP-N-acetyl-3-(1-carboxyvinyl)-D-glucosamine + Orthophosphate (R00660, EC 2.5.1.7). Catalysed by UDP-N-acetylglucosamine 1-carboxyvinyltransferase: I653_17980, I653_18150.
6. UDP-N-acetyl-3-(1-carboxyvinyl)-D-glucosamine => UDP-N-acetylmuramate. UDP-N-acetylmuramate + NAD+ <=> UDP-N-acetyl-3-(1-carboxyvinyl)-D-glucosamine + NADH + H+ (R03191, EC 1.3.1.98). Catalysed by UDP-N-acetylmuramate dehydrogenase: murB (I653_07840). Alternatively: UDP-N-acetylmuramate + NADP+ <=> UDP-N-acetyl-3-(1-carboxyvinyl)-D-glucosamine + NADPH + H+ (R03192, EC 1.3.1.98). Catalysed by UDP-N-acetylmuramate dehydrogenase: murB.

## UDP-Glc biosynthesis, Glc => UDP-Glc (module M00549, complete in this genome)
1. alpha-D-Glucose => alpha-D-Glucose 6-phosphate. ATP + alpha-D-Glucose <=> ADP + alpha-D-Glucose 6-phosphate (R01786, EC 2.7.1.2). Catalysed by glucokinase: I653_11945.
2. alpha-D-Glucose 6-phosphate <=> D-Glucose 1-phosphate. D-Glucose 1-phosphate <=> alpha-D-Glucose 6-phosphate (R00959, EC 5.4.2.2). Catalysed by phosphoglucomutase: I653_04680.
3. D-Glucose 1-phosphate <=> UDP-glucose. UTP + D-Glucose 1-phosphate <=> Diphosphate + UDP-glucose (R00289, EC 2.7.7.9). Catalysed by UTP--glucose-1-phosphate uridylyltransferase: I653_17390, I653_09445, I653_14795.

## UDP-Gal biosynthesis, Gal => UDP-Gal (module M00554, complete in this genome)
1. alpha-D-Galactose => alpha-D-Galactose 1-phosphate. ATP + alpha-D-Galactose <=> ADP + alpha-D-Galactose 1-phosphate (R01092, EC 2.7.1.6). Catalysed by galactokinase: I653_18735.
2. alpha-D-Galactose 1-phosphate <=> UDP-alpha-D-galactose. UDP-glucose + alpha-D-Galactose 1-phosphate <=> D-Glucose 1-phosphate + UDP-alpha-D-galactose (R00955, EC 2.7.7.12). Catalysed by UDPglucose--hexose-1-phosphate uridylyltransferase: I653_18730.

## Further reactions
- UDP-glucose => UDP-glucuronate. UDP-glucose + H2O + 2 NAD+ <=> UDP-glucuronate + 2 NADH + 2 H+ (R00286, EC 1.1.1.22). Catalysed by UDPglucose 6-dehydrogenase: I653_17325, I653_14800, I653_17680.
- D-Fructose 6-phosphate <=> D-Mannose 6-phosphate. D-Mannose 6-phosphate <=> D-Fructose 6-phosphate (R00772, EC 5.3.1.8). Catalysed by mannose-6-phosphate isomerase: I653_06130, I653_02950, putative phosphohexomutase (I653_17470).
- UDP-glucose <=> UDP-alpha-D-galactose (R00291, EC 5.1.3.2). Catalysed by UDP-glucose 4-epimerase: I653_19075.
- D-Glucosamine 6-phosphate => D-Fructose 6-phosphate. D-Glucosamine 6-phosphate + H2O <=> D-Fructose 6-phosphate + Ammonia (R00765, EC 3.5.99.6). Catalysed by glucosamine-6-phosphate deaminase: I653_17060, I653_01145.
- UDP-N-acetyl-alpha-D-glucosamine <=> UDP-N-acetyl-D-mannosamine (R00420, EC 5.1.3.14). Catalysed by UDP-N-acetylglucosamine 2-epimerase (non-hydrolysing): I653_17370.
- N-Acetyl-D-glucosamine 6-phosphate => D-Glucosamine 6-phosphate. N-Acetyl-D-glucosamine 6-phosphate + H2O <=> D-Glucosamine 6-phosphate + Acetate (R02059, EC 3.5.1.25). Catalysed by N-acetylglucosamine-6-phosphate deacetylase: I653_17055.
- N-Acetyl-D-glucosamine => N-Acetyl-D-glucosamine 6-phosphate. Protein N(pi)-phospho-L-histidine + N-Acetyl-D-glucosamine <=> Protein histidine + N-Acetyl-D-glucosamine 6-phosphate (R05199, EC 2.7.1.193). Catalysed by sugar PTS system EIIA component: I653_19700, I653_10595; N-acetylglucosamine PTS system EIICBA or EIICB component: I653_03865.
- D-Glucosamine => D-Glucosamine 6-phosphate. Protein N(pi)-phospho-L-histidine + D-Glucosamine <=> Protein histidine + D-Glucosamine 6-phosphate (R02631, EC 2.7.1.-). Catalysed by D-glucosamine PTS system EIICBA component: I653_01140.
- Chitosan => D-Glucosaminide. Chitosan + H2O <=> D-Glucosaminide + Chitosan (R02833, EC 3.2.1.132). Catalysed by chitosanase: I653_12750.
- Chitobiose => N-Acetyl-D-glucosamine. Chitobiose + H2O <=> 2 N-Acetyl-D-glucosamine (R00022, EC 3.2.1.52). Catalysed by beta-N-acetylhexosaminidase: I653_00840.
- N-Acetylmuramic acid 6-phosphate <=> N-Acetyl-D-glucosamine 6-phosphate. (R)-Lactate + N-Acetyl-D-glucosamine 6-phosphate <=> N-Acetylmuramic acid 6-phosphate + H2O (R08555, EC 4.2.1.126). Catalysed by N-acetylmuramic acid 6-phosphate etherase: murQ (I653_00860).
- N-Acetylmuramate => N-Acetylmuramic acid 6-phosphate. N-Acetylmuramate + Protein N(pi)-phospho-L-histidine <=> N-Acetylmuramic acid 6-phosphate + Protein histidine (R08559, EC 2.7.1.192). Catalysed by sugar PTS system EIIA component: I653_19700, I653_10595.
- alpha-D-Glucose 6-phosphate <=> beta-D-Fructose 6-phosphate (R02740, EC 5.3.1.9). Catalysed by glucose-6-phosphate isomerase: pgi (I653_15080).
- alpha-D-Glucose 6-phosphate <=> D-Fructose 6-phosphate (R13199, EC 5.3.1.9). Catalysed by glucose-6-phosphate isomerase: pgi.
- D-Glucose 1-phosphate <=> ADP-glucose. ATP + D-Glucose 1-phosphate <=> Diphosphate + ADP-glucose (R00948, EC 2.7.7.27). Catalysed by glucose-1-phosphate adenylyltransferase: I653_14850, glgC (I653_14855).
- D-Glucose 1-phosphate <=> CDP-glucose. CTP + D-Glucose 1-phosphate <=> Diphosphate + CDP-glucose (R00956, EC 2.7.7.33). Catalysed by glucose-1-phosphate cytidylyltransferase: I653_03660.
- 1,4-beta-D-Xylan => D-Xylose. D-Xylose + 1,4-beta-D-Xylan <=> 1,4-beta-D-Xylan + H2O (R01433, EC 3.2.1.37). Catalysed by xylan 1,4-beta-xylosidase: I653_09090.
- Arabinan => L-Arabinose. Arabinan + H2O <=> Arabinan + L-Arabinose (R01762, EC 3.2.1.55). Catalysed by alpha-L-arabinofuranosidase: I653_13605, I653_13715; arabinoxylan arabinofuranohydrolase: I653_09430.
- D-Fructose => D-Fructose 6-phosphate. ATP + D-Fructose <=> ADP + D-Fructose 6-phosphate (R00760, EC 2.7.1.4). Catalysed by fructokinase: I653_02945, I653_03060.
- D-Glucose => alpha-D-Glucose 6-phosphate. Protein N(pi)-phospho-L-histidine + D-Glucose <=> Protein histidine + alpha-D-Glucose 6-phosphate (R02738, EC 2.7.1.199). Catalysed by sugar PTS system EIIA component: I653_19700, I653_10595; glucose PTS system EIICBA or EIICB component: I653_07140.

## Other genes on the map
- I653_16455: UDP-N-acetyl-D-mannosaminuronate dehydrogenase [K13015; EC 1.1.1.136]
- I653_16440: hypothetical protein [K13010; EC 2.6.1.102]
- I653_03665: CDP-sugar-dehydratase/epimerase [K01709; EC 4.2.1.45]

## Modules complete in this genome
- UDP-Glc biosynthesis, Glc => UDP-Glc (M00549)
- UDP-Gal biosynthesis, Gal => UDP-Gal (M00554)
- UDP-GlcNAc biosynthesis, prokaryotes, Fru-6P => UDP-GlcNAc (M00909)
- UDP-MurNAc biosynthesis, Fru-6P => UDP-MurNAc (M00995)
